Organism: Homo sapiens
Category: Metabolite Pathway / Metabolic

Summary
A triglyceride (TG, triacylglycerol, TAG, or triacylglyceride) is an ester derived from glycerol and three fatty acids. Triglycerides are the main constituents of body fat in humans and other animals, as well as vegetable fat. They are also present in the blood to enable the bidirectional transference of adipose fat and blood glucose from the liver, and are a major component of human skin oils. (Wikipedia) De novo biosynthesis of triglycerides is also known as the phosphatidic acid pathway, and it is mainly associated with the liver and adipose tissue. All membrane-localized enzymes are coloured dark green in the image. First, dihydroxyacetone phosphate (or glycerone phosphate) from glycolysis is used by the cytosolic enzyme glycerol-3-phosphate dehydrogenase [NAD(+)] to synthesize sn-glycerol 3-phosphate. Second, the mitochondrial outer membrane enzyme glycerol-3-phosphate acyltransferase esterifies an acyl-group to the sn-1 position of sn-glycerol 3-phosphate to form 1-acyl-sn-glycerol 3-phosphate (lysophosphatidic acid or LPA). The next three steps are localized to the endoplasmic reticulum membrane. The enzyme 1-acyl-sn-glycerol-3-phosphate acyltransferase converts LPA into phosphatidic acid (1,2-diacyl-sn-glycerol 3-phosphate) by esterifying an acyl-group to the sn-2 position of the glycerol backbone. Next, magnesium-dependent phosphatidate phosphatase catalyzes the conversion of phosphatidic acid into diacylglycerol. Last, the enzyme diacylglycerol O-acyltransferase synthesizes triacylglycerol from diacylglycerol and a fatty acyl-CoA.

Reactions and transport
1. NADH + Dihydroxyacetone phosphate + Hydrogen Ion => NAD + Glycerol 3-phosphate; catalysed by Glycerol-3-phosphate dehydrogenase [NAD(+)], cytoplasmic (GPD1)
2. alpha-Linolenoyl-CoA + Glycerol 3-phosphate => Coenzyme A + LPA(18:3(9Z,12Z,15Z)/0:0); catalysed by Glycerol-3-phosphate acyltransferase 1, mitochondrial (GPAM)
3. Pentadecanoyl-CoA + LPA(18:3(9Z,12Z,15Z)/0:0) => Coenzyme A + PA(18:3(9Z,12Z,15Z)/15:0); catalysed by 1-acyl-sn-glycerol-3-phosphate acyltransferase alpha (AGPAT1)
4. PA(18:3(9Z,12Z,15Z)/15:0) + Water => DG(18:3(9Z,12Z,15Z)/15:0/0:0) + Phosphate; catalysed by Phosphatidate phosphatase LPIN1 (LPIN1)
5. DG(18:3(9Z,12Z,15Z)/15:0/0:0) + Stearidonoyl-CoA => Coenzyme A + TG(18:3(9Z,12Z,15Z)/15:0/18:4(6Z,9Z,12Z,15Z)); catalysed by Diacylglycerol O-acyltransferase 1 (DGAT1)

Linked pathways
Glycolysis via Dihydroxyacetone phosphate

Proteins
Glycerol-3-phosphate acyltransferase 1, mitochondrial (GPAM, Q9HCL2); Glycerol-3-phosphate dehydrogenase [NAD(+)], cytoplasmic (GPD1, P21695); 1-acyl-sn-glycerol-3-phosphate acyltransferase alpha (AGPAT1, Q99943); Diacylglycerol O-acyltransferase 1 (DGAT1, O75907); Phosphatidate phosphatase LPIN1 (LPIN1, Q14693)

Metabolites
Coenzyme A; DG(18:3(9Z,12Z,15Z)/15:0/0:0); Dihydroxyacetone phosphate; Glycerol 3-phosphate; Hydrogen Ion; LPA(18:3(9Z,12Z,15Z)/0:0); NAD; NADH; PA(18:3(9Z,12Z,15Z)/15:0); Pentadecanoyl-CoA; Phosphate; Stearidonoyl-CoA; TG(18:3(9Z,12Z,15Z)/15:0/18:4(6Z,9Z,12Z,15Z)); Water; alpha-Linolenoyl-CoA

References
PMID 18238778, PMID 21873652, PMID 16214399, PMID 8944226, PMID 24549054, PMID 7772607, PMID 14702039, PMID 17974005

Pathway: De Novo Triacylglycerol Biosynthesis TG(18:3(9Z,12Z,15Z)/15:0/18:4(6Z,9Z,12Z,15Z)) (SMP0025631, PW026506)